# Microbial metabolism in diverse environments - Escherichia coli clone D i14 (part 2 of 2)
KEGG pathway elc01120
Organism: Escherichia coli clone D i14 (Prokaryotes > Bacteria > Enterobacteria > Escherichia)
The steps and any description are KEGG's general ones. This genome's genes are matched to them by orthology.

Further reactions:
- (S)-4-Amino-5-oxopentanoate <=> 5-Aminolevulinate. 5-Aminolevulinate <=> (S)-4-Amino-5-oxopentanoate (R02272, EC 5.4.3.8). Catalysed by glutamate-1-semialdehyde 2,1-aminomutase: hemL (i14_0174).
- 5-Aminolevulinate <=> Porphobilinogen. 2 5-Aminolevulinate <=> Porphobilinogen + 2 H2O (R00036, EC 4.2.1.24). Catalysed by porphobilinogen synthase: hemB (i14_0459).
- Porphobilinogen <=> Hydroxymethylbilane. 4 Porphobilinogen + H2O <=> Hydroxymethylbilane + 4 Ammonia (R00084, EC 2.5.1.61). Catalysed by hydroxymethylbilane synthase: hemC (i14_4317).
- Hydroxymethylbilane <=> Uroporphyrinogen III. Hydroxymethylbilane <=> Uroporphyrinogen III + H2O (R03165, EC 4.2.1.75). Catalysed by uroporphyrinogen-III synthase: hemD (i14_4316).
- Uroporphyrinogen III <=> Precorrin 2. 2 S-Adenosyl-L-methionine + Uroporphyrinogen III <=> 2 S-Adenosyl-L-homocysteine + Precorrin 2 (R03194, EC 2.1.1.107). Catalysed by uroporphyrin-III C-methyltransferase / precorrin-2 dehydrogenase / sirohydrochlorin ferrochelatase: cysG (i14_3816); uroporphyrin-III C-methyltransferase: hemX (i14_4315).
- Precorrin 2 <=> Sirohydrochlorin. Precorrin 2 + NAD+ <=> Sirohydrochlorin + NADH + H+ (R03947, EC 1.3.1.76). Catalysed by uroporphyrin-III C-methyltransferase / precorrin-2 dehydrogenase / sirohydrochlorin ferrochelatase: cysG.
- Isocitrate <=> Glyoxylate. Isocitrate <=> Succinate + Glyoxylate (R00479, EC 4.1.3.1). Catalysed by isocitrate/methylisocitrate lyase: aceA.
- 3-Phospho-D-glycerate <=> 3-Phosphonooxypyruvate. 3-Phospho-D-glycerate + NAD+ <=> 3-Phosphonooxypyruvate + NADH + H+ (R01513, EC 1.1.1.95). Catalysed by D-3-phosphoglycerate dehydrogenase / 2-oxoglutarate reductase: i14_3127, serA (i14_3214).
- Glycerone phosphate <=> Methylglyoxal. Glycerone phosphate <=> Methylglyoxal + Orthophosphate (R01016, EC 4.2.3.3). Catalysed by methylglyoxal synthase: mgsA (i14_1008).
- D-Ribose 5-phosphate <=> 5-Phospho-alpha-D-ribose 1-diphosphate. ATP + D-Ribose 5-phosphate <=> AMP + 5-Phospho-alpha-D-ribose 1-diphosphate (R01049, EC 2.7.6.1). Catalysed by ribose-phosphate pyrophosphokinase: prsA (i14_1495).
- L-Lysine <=> N6-Hydroxy-L-lysine. L-Lysine + Oxygen + NADPH + H+ <=> N6-Hydroxy-L-lysine + NADP+ + H2O (R00448, EC 1.14.13.59). Catalysed by lysine N6-hydroxylase: iucD (i14_3317).
- N6-Hydroxy-L-lysine <=> N6-Acetyl-N6-hydroxy-L-lysine. Acetyl-CoA + N6-Hydroxy-L-lysine <=> CoA + N6-Acetyl-N6-hydroxy-L-lysine (R03168, EC 2.3.1.102). Catalysed by acetyl CoA:N6-hydroxylysine acetyl transferase: iucB (i14_3319).
- N6-Acetyl-N6-hydroxy-L-lysine <=> N2-Citryl-N6-acetyl-N6-hydroxy-L-lysine. Citrate + N6-Acetyl-N6-hydroxy-L-lysine + ATP <=> N2-Citryl-N6-acetyl-N6-hydroxy-L-lysine + AMP + Diphosphate (R10090, EC 6.3.2.38). Catalysed by N2-citryl-N6-acetyl-N6-hydroxylysine synthase: iucA (i14_3320).
- N2-Citryl-N6-acetyl-N6-hydroxy-L-lysine <=> Aerobactin. N2-Citryl-N6-acetyl-N6-hydroxy-L-lysine + N6-Acetyl-N6-hydroxy-L-lysine + ATP <=> Aerobactin + AMP + Diphosphate (R10091, EC 6.3.2.39). Catalysed by aerobactin synthase: iucC (i14_3318).
- L-Serine <=> O-Acetyl-L-serine. L-Serine + Acetyl-CoA <=> O-Acetyl-L-serine + CoA (R00586, EC 2.3.1.30). Catalysed by serine O-acetyltransferase: cysE (i14_4093).
- Hydrogen sulfide + O-Acetyl-L-serine <=> Acetate + L-Cysteine. O-Acetyl-L-serine + Hydrogen sulfide <=> L-Cysteine + Acetate (R00897, EC 2.5.1.47). Catalysed by cysteine synthase: cysK (i14_2746).
- L-Serine <=> 5,10-Methylenetetrahydromethanopterin. L-Serine + 5,6,7,8-Tetrahydromethanopterin <=> 5,10-Methylenetetrahydromethanopterin + Glycine + H2O (R09099, EC 2.1.2.1). Catalysed by glycine hydroxymethyltransferase: glyA.
- 2-Phospho-D-glycerate <=> 3-Phospho-D-glycerate (R01518, EC 5.4.2.11, 5.4.2.12). Catalysed by 2,3-bisphosphoglycerate-dependent phosphoglycerate mutase: gpmA (i14_0798); 2,3-bisphosphoglycerate-independent phosphoglycerate mutase: yibO (i14_4101); 2,3-bisphosphoglycerate-dependent phosphoglycerate mutase: gpmB (i14_4995).
- alpha-D-Glucose 6-phosphate <=> beta-D-Fructose 6-phosphate (R02740, EC 5.3.1.9). Catalysed by glucose-6-phosphate isomerase: pgi.
- 4-Hydroxybenzoate <=> Phenol. 4-Hydroxybenzoate <=> Phenol + CO2 (R01238, EC 4.1.1.61). Catalysed by flavin prenyltransferase: ubiX (i14_2652).
- Formate <=> CO2. Formate + NAD+ <=> H+ + CO2 + NADH (R00519, EC 1.17.1.9). Catalysed by formate dehydrogenase iron-sulfur subunit: fdoH (i14_4438); formate dehydrogenase subunit gamma: fdoI (i14_4437).
- S-(Hydroxymethyl)glutathione <=> S-Formylglutathione. S-(Hydroxymethyl)glutathione + NAD+ <=> S-Formylglutathione + NADH + H+ (R06983, EC 1.1.1.284). Catalysed by S-(hydroxymethyl)glutathione dehydrogenase / alcohol dehydrogenase: adhC (i14_0447).
- S-Formylglutathione <=> Formate. S-Formylglutathione + H2O <=> Formate + Glutathione (R00527, EC 3.1.2.12). Catalysed by S-formylglutathione hydrolase: yaiM (i14_0446), yeiG (i14_2488).
- D-Gluconic acid <=> 6-Phospho-D-gluconate. ATP + D-Gluconic acid <=> ADP + 6-Phospho-D-gluconate (R01737, EC 2.7.1.12). Catalysed by gluconokinase: gntK (i14_3896), idnK (i14_4872).
- D-Gluconic acid <=> 2-Keto-D-gluconic acid. D-Gluconic acid + NADP+ <=> 2-Keto-D-gluconic acid + NADPH + H+ (R01739, EC 1.1.1.215). Catalysed by glyoxylate/hydroxypyruvate/2-ketogluconate reductase: yiaE.
- 2-Dehydro-3-deoxy-D-gluconate <=> (4S)-4,6-Dihydroxy-2,5-dioxohexanoate. 2-Dehydro-3-deoxy-D-gluconate + NAD+ <=> (4S)-4,6-Dihydroxy-2,5-dioxohexanoate + NADH + H+ (R01542, EC 1.1.1.127). Catalysed by 2-dehydro-3-deoxy-D-gluconate 5-dehydrogenase: kduD (i14_3158).
- L-Aspartate 4-semialdehyde <=> (2S,4S)-4-Hydroxy-2,3,4,5-tetrahydrodipicolinate. L-Aspartate 4-semialdehyde + Pyruvate <=> (2S,4S)-4-Hydroxy-2,3,4,5-tetrahydrodipicolinate + H2O (R10147, EC 4.3.3.7). Catalysed by 4-hydroxy-tetrahydrodipicolinate synthase: i14_0731, dapA (i14_2802).
- 3-Hydroxypimeloyl-CoA <=> 3-Oxopimeloyl-CoA. 3-Hydroxypimeloyl-CoA + NAD+ <=> 3-Oxopimeloyl-CoA + NADH + H+ (R05305, EC 1.1.1.35). Catalysed by 3-hydroxyacyl-CoA dehydrogenase / enoyl-CoA hydratase / 3-hydroxybutyryl-CoA epimerase: fadJ; 3-hydroxyacyl-CoA dehydrogenase / enoyl-CoA hydratase / 3-hydroxybutyryl-CoA epimerase / enoyl-CoA isomerase: fadB.
- 3-Oxopimeloyl-CoA <=> Glutaryl-CoA. 3-Oxopimeloyl-CoA + CoA <=> Glutaryl-CoA + Acetyl-CoA (R05586, EC 2.3.1.16). Catalysed by acetyl-CoA acyltransferase: fadI, fadA.
- Xanthine <=> Urate. Xanthine + NAD+ + H2O <=> Urate + NADH + H+ (R02103, EC 1.17.1.4). Catalysed by xanthine dehydrogenase molybdenum-binding subunit: i14_3163; xanthine dehydrogenase FAD-binding subunit: ygeT (i14_3164); xanthine dehydrogenase iron-sulfur-binding subunit: i14_3165.
- 5-Hydroxyisourate <=> 5-Hydroxy-2-oxo-4-ureido-2,5-dihydro-1H-imidazole-5-carboxylate. 5-Hydroxyisourate + H2O <=> 5-Hydroxy-2-oxo-4-ureido-2,5-dihydro-1H-imidazole-5-carboxylate (R06601, EC 3.5.2.17). Catalysed by 5-hydroxyisourate hydrolase: i14_2201.
- (S)-Allantoin <=> Allantoate. (S)-Allantoin + H2O <=> Allantoate (R02425, EC 3.5.2.5). Catalysed by allantoinase: ybbX (i14_0602).
- Ammonia <=> L-Glutamine. ATP + L-Glutamate + Ammonia <=> ADP + Orthophosphate + L-Glutamine (R00253, EC 6.3.1.2). Catalysed by glutamine synthetase: glnA (i14_4412).
- (S)-Ureidoglycolate <=> Oxalureate. (S)-Ureidoglycolate + NAD+ <=> Oxalureate + NADH + H+ (R02935, EC 1.1.1.350). Catalysed by ureidoglycolate dehydrogenase (NAD+): i14_0607.
- (S)-Ureidoglycolate <=> Oxalureate. (S)-Ureidoglycolate + NADP+ <=> Oxalureate + NADPH + H+ (R02936, EC 1.1.1.154). Catalysed by ureidoglycolate dehydrogenase (NAD+): i14_0607.
- Allantoate <=> (S)-Ureidoglycine. Allantoate + H2O <=> (S)-Ureidoglycine + Ammonia + CO2 (R02423, EC 3.5.3.9). Catalysed by allantoate deiminase: ylbB (i14_0606).
- (S)-Ureidoglycine <=> (S)-Ureidoglycolate. (S)-Ureidoglycine + H2O <=> (S)-Ureidoglycolate + Ammonia (R05554, EC 3.5.3.26). Catalysed by (S)-ureidoglycine aminohydrolase: ylbA (i14_0605).
- Dimethyl sulfide <=> Dimethyl sulfoxide. Dimethyl sulfide + Menaquinone + H2O <=> Dimethyl sulfoxide + Menaquinol (R09501, EC 1.8.5.3). Catalysed by anaerobic dimethyl sulfoxide reductase subunit A: dmsA (i14_0945); anaerobic dimethyl sulfoxide reductase subunit B: dmsB (i14_0946); anaerobic dimethyl sulfoxide reductase subunit C: dmsC (i14_0947).
- 3'-Phosphoadenylyl sulfate <=> Adenylyl sulfate. 3'-Phosphoadenylyl sulfate + H2O <=> Adenylyl sulfate + Orthophosphate (R00508, EC 3.1.3.7). Catalysed by 3'(2'), 5'-bisphosphate nucleotidase: cysQ (i14_4816).
- O-Succinyl-L-homoserine + Hydrogen sulfide <=> L-Homocysteine + Succinate (R01288, EC 2.5.1.48). Catalysed by cystathionine gamma-synthase: metB (i14_4484).
- Thiosulfate <=> Sulfite. Thiosulfate + Cyanide ion <=> Sulfite + Thiocyanate (R01931, EC 2.8.1.1). Catalysed by thiosulfate/3-mercaptopyruvate sulfurtransferase: sseA (i14_2839); thiosulfate sulfurtransferase: glpE (i14_3874); thiosulfate sulfurtransferase: pspE (i14_1607).
- Thiosulfate <=> Hydrogen sulfide. Thiosulfate + Menaquinol <=> Sulfite + Hydrogen sulfide + Menaquinone (R10149, EC 1.8.5.5). Catalysed by thiosulfate reductase cytochrome b subunit: ydhU (i14_1886).
- Carbamoyl phosphate <=> Ammonia + CO2. ATP + Ammonia + HCO3- <=> ADP + Carbamoyl phosphate + H2O (R00150, EC 2.7.2.2). Catalysed by carbamate kinase: i14_0428, arcC (i14_0611), yqeA (i14_3171), i14_4359, i14_4854.
- D-Glucose 1-phosphate <=> UDP-glucose. UTP + D-Glucose 1-phosphate <=> Diphosphate + UDP-glucose (R00289, EC 2.7.7.9). Catalysed by UTP--glucose-1-phosphate uridylyltransferase: galU (i14_1531), galF (i14_2366).
- UDP-glucose <=> UDP-glucuronate. UDP-glucose + H2O + 2 NAD+ <=> UDP-glucuronate + 2 NADH + 2 H+ (R00286, EC 1.1.1.22). Catalysed by UDPglucose 6-dehydrogenase: ugd (i14_2355), kfiD (i14_3373a).
- O-Phospho-L-serine <=> L-Serine. O-Phospho-L-serine + H2O <=> L-Serine + Orthophosphate (R00582, EC 3.1.3.3). Catalysed by phosphoserine phosphatase: serB (i14_4985).
- (R)-Lactate <=> Pyruvate. (R)-Lactate + NAD+ <=> Pyruvate + NADH + H+ (R00704, EC 1.1.1.28). Catalysed by D-lactate dehydrogenase (quinone): dld (i14_2464); D-lactate dehydrogenase: ldhA (i14_1652).
- Ethanol <=> Acetaldehyde. Ethanol + NADP+ <=> Acetaldehyde + NADPH + H+ (R00746, EC 1.1.1.2). Catalysed by alcohol/geraniol dehydrogenase (NADP+): yjgB (i14_4873); alcohol dehydrogenase (NADP+): yahK (i14_0431).
- Ethanol <=> Acetaldehyde. Ethanol + NAD+ <=> Acetaldehyde + NADH + H+ (R00754, EC 1.1.1.1). Catalysed by S-(hydroxymethyl)glutathione dehydrogenase / alcohol dehydrogenase: adhC; alcohol dehydrogenase: eutG (i14_2775); acetaldehyde dehydrogenase / alcohol dehydrogenase: adhE; alcohol dehydrogenase, propanol-preferring: adhP (i14_1734); alcohol dehydrogenase: yiaY (i14_4075).
- D-Fructose 1-phosphate <=> Glycerone phosphate. D-Fructose 1-phosphate <=> Glycerone phosphate + D-Glyceraldehyde (R02568, EC 4.1.2.13). Catalysed by fructose-bisphosphate aldolase, class II: fba, i14_4145, i14_4146; fructose-bisphosphate aldolase, class I: i14_2423.
- D-Glucose 1-phosphate <=> alpha-D-Glucose. D-Glucose 1-phosphate + H2O <=> alpha-D-Glucose + Orthophosphate (R00947, EC 3.1.3.10). Catalysed by glucose-1-phosphatase: agp (i14_1039); glucose-1-phosphatase: yihX (i14_4426).
- alpha-D-Glucose <=> beta-D-Glucose (R01602, EC 5.1.3.3). Catalysed by aldose 1-epimerase: galM (i14_0799), yphB (i14_2861), i14_4425.
- beta-D-Glucose <=> beta-D-Glucose 6-phosphate. ATP + beta-D-Glucose <=> ADP + beta-D-Glucose 6-phosphate (R01600, EC 2.7.1.2). Catalysed by glucokinase: glk (i14_2724).
- alpha-D-Glucose <=> alpha-D-Glucose 6-phosphate. ATP + alpha-D-Glucose <=> ADP + alpha-D-Glucose 6-phosphate (R01786, EC 2.7.1.2). Catalysed by glucokinase: glk.
- D-Glucose 1-phosphate <=> alpha-D-Glucose 6-phosphate (R00959, EC 5.4.2.2). Catalysed by phosphoglucomutase: pgm (i14_0744).
- Butanal <=> Butanoyl-CoA. Butanal + CoA + NAD+ <=> Butanoyl-CoA + NADH + H+ (R01172, EC 1.2.1.10). Catalysed by acetaldehyde dehydrogenase / alcohol dehydrogenase: adhE.
- Benzoyl phosphate <=> Benzoate. Benzoyl phosphate + H2O <=> Benzoate + Orthophosphate (R01421, EC 3.6.1.7). Catalysed by acylphosphatase: i14_1013.
- D-Glucuronate <=> D-Fructuronate (R01482, EC 5.3.1.12). Catalysed by glucuronate isomerase: uxaC.
- Pyridoxine <=> Pyridoxal. Pyridoxine + NADP+ <=> Pyridoxal + NADPH + H+ (R01708, EC 1.1.1.65). Catalysed by pyridoxine 4-dehydrogenase: ydbC (i14_1657).
- Pyridoxamine <=> Pyridoxal. Pyridoxamine + H2O + Oxygen <=> Pyridoxal + Ammonia + Hydrogen peroxide (R01710, EC 1.4.3.5). Catalysed by pyridoxamine 5'-phosphate oxidase: pdxH (i14_1852).
- Pyridoxine <=> Pyridoxal. Pyridoxine + Oxygen <=> Pyridoxal + Hydrogen peroxide (R01711, EC 1.4.3.5). Catalysed by pyridoxamine 5'-phosphate oxidase: pdxH.
- L-Homoserine <=> O-Phospho-L-homoserine. ATP + L-Homoserine <=> ADP + O-Phospho-L-homoserine (R01771, EC 2.7.1.39). Catalysed by homoserine kinase: thrB (i14_0002).
- O-Phospho-L-homoserine <=> L-Threonine. O-Phospho-L-homoserine + H2O <=> L-Threonine + Orthophosphate (R01466, EC 4.2.3.1). Catalysed by threonine synthase: thrC (i14_0003).
- L-Threonine <=> Glycine. L-Threonine <=> Glycine + Acetaldehyde (R00751, EC 4.1.2.48). Catalysed by threonine aldolase: ybjU (i14_0919).
- L-Homoserine <=> L-Aspartate 4-semialdehyde. L-Homoserine + NAD+ <=> L-Aspartate 4-semialdehyde + NADH + H+ (R01773, EC 1.1.1.3). Catalysed by bifunctional aspartokinase / homoserine dehydrogenase 1: thrA; bifunctional aspartokinase / homoserine dehydrogenase 2: metL.
- L-Homoserine <=> L-Aspartate 4-semialdehyde. L-Homoserine + NADP+ <=> L-Aspartate 4-semialdehyde + NADPH + H+ (R01775, EC 1.1.1.3). Catalysed by bifunctional aspartokinase / homoserine dehydrogenase 1: thrA; bifunctional aspartokinase / homoserine dehydrogenase 2: metL.
- L-Homoserine <=> O-Succinyl-L-homoserine. Succinyl-CoA + L-Homoserine <=> CoA + O-Succinyl-L-homoserine (R01777, EC 2.3.1.46). Catalysed by homoserine O-succinyltransferase/O-acetyltransferase: metA (i14_4560).
- Pectin <=> Pectate. Pectin + n H2O <=> n Methanol + Pectate (R02362, EC 3.1.1.11). Catalysed by pectinesterase: ybhC (i14_0816).
- Pectate <=> 4-(4-Deoxy-alpha-D-gluc-4-enuronosyl)-D-galacturonate. Pectate <=> 4-(4-Deoxy-alpha-D-gluc-4-enuronosyl)-D-galacturonate + Pectate (R02361, EC 4.2.2.9). Catalysed by pectate disaccharide-lyase: i14_0311.
- 4-(4-Deoxy-alpha-D-gluc-4-enuronosyl)-D-galacturonate <=> 5-Dehydro-4-deoxy-D-glucuronate. 4-(4-Deoxy-alpha-D-gluc-4-enuronosyl)-D-galacturonate <=> 2 5-Dehydro-4-deoxy-D-glucuronate (R04382, EC 4.2.2.6). Catalysed by oligogalacturonide lyase: i14_0308.
- L-Rhamnose <=> L-Rhamnulose (R02437, EC 5.3.1.14). Catalysed by L-rhamnose isomerase: rhaA (i14_4446).
- L-Rhamnulose <=> L-Rhamnulose 1-phosphate. ATP + L-Rhamnulose <=> ADP + L-Rhamnulose 1-phosphate (R03014, EC 2.7.1.5). Catalysed by rhamnulokinase: rhaB (i14_4447).
- L-Rhamnulose 1-phosphate <=> (S)-Lactaldehyde + Glycerone phosphate. L-Rhamnulose 1-phosphate <=> Glycerone phosphate + (S)-Lactaldehyde (R02263, EC 4.1.2.19). Catalysed by rhamnulose-1-phosphate aldolase: rhaD (i14_4445).
- (S)-Lactaldehyde <=> (S)-Lactate. (S)-Lactaldehyde + NAD+ + H2O <=> (S)-Lactate + NADH + H+ (R01446, EC 1.2.1.22). Catalysed by lactaldehyde dehydrogenase / glycolaldehyde dehydrogenase: aldA.
- (S)-Lactate <=> Pyruvate. (S)-Lactate + NAD+ <=> Pyruvate + NADH + H+ (R00703, EC 1.1.1.27). Catalysed by L-lactate dehydrogenase: i14_4624.
- L-Rhamnonate <=> 2-Dehydro-3-deoxy-L-rhamnonate. L-Rhamnonate <=> 2-Dehydro-3-deoxy-L-rhamnonate + H2O (R03774, EC 4.2.1.90). Catalysed by L-rhamnonate dehydratase: yfaW (i14_2588).
- 2-Dehydro-3-deoxy-L-rhamnonate <=> (S)-Lactaldehyde. 2-Dehydro-3-deoxy-L-rhamnonate <=> (S)-Lactaldehyde + Pyruvate (R02261, EC 4.1.2.53). Catalysed by 2-dehydro-3-deoxy-L-rhamnonate aldolase: yfaU (i14_2586).
- D-Mannonate <=> D-Fructuronate. D-Mannonate + NAD+ <=> D-Fructuronate + NADH + H+ (R02454, EC 1.1.1.57). Catalysed by fructuronate reductase: i14_1791, uxuB (i14_4920).
- Trimethylamine N-oxide <=> Trimethylamine. Trimethylamine + 2 Ferricytochrome c + H2O <=> Trimethylamine N-oxide + 2 Ferrocytochrome c + 2 H+ (R02560, EC 1.7.2.3). Catalysed by trimethylamine-N-oxide reductase (cytochrome c): torA (i14_1035); trimethylamine-N-oxide reductase (cytochrome c): bisZ (i14_2102).
- N-Succinyl-LL-2,6-diaminoheptanedioate <=> LL-2,6-Diaminoheptanedioate. N-Succinyl-LL-2,6-diaminoheptanedioate + H2O <=> Succinate + LL-2,6-Diaminoheptanedioate (R02734, EC 3.5.1.18). Catalysed by succinyl-diaminopimelate desuccinylase: dapE (i14_2795).
- LL-2,6-Diaminoheptanedioate <=> meso-2,6-Diaminoheptanedioate (R02735, EC 5.1.1.7). Catalysed by diaminopimelate epimerase: dapF (i14_4323).
- meso-2,6-Diaminoheptanedioate <=> L-Lysine. meso-2,6-Diaminoheptanedioate <=> L-Lysine + CO2 (R00451, EC 4.1.1.20). Catalysed by diaminopimelate decarboxylase: lysA (i14_3154).
- Oxamate + Carbamoyl phosphate <=> Oxalureate. Carbamoyl phosphate + Oxamate <=> Orthophosphate + Oxalureate (R02937, EC 2.1.3.5). Catalysed by oxamate carbamoyltransferase subunit AllF: fdrA (i14_0608), i14_4361.
- L-Fucose <=> L-Fuculose (R03163, EC 5.3.1.25, 5.3.1.3). Catalysed by L-fucose/D-arabinose isomerase: fucI (i14_3095).
- L-Fuculose <=> L-Fuculose 1-phosphate. ATP + L-Fuculose <=> ADP + L-Fuculose 1-phosphate (R03241, EC 2.7.1.51). Catalysed by L-fuculokinase: fucK (i14_3096).
- L-Fuculose 1-phosphate <=> (S)-Lactaldehyde + Glycerone phosphate. L-Fuculose 1-phosphate <=> Glycerone phosphate + (S)-Lactaldehyde (R02262, EC 4.1.2.17). Catalysed by L-fuculose-phosphate aldolase: fucA (i14_3092).
- D-Fructose <=> D-Fructose 1-phosphate. Protein N(pi)-phospho-L-histidine + D-Fructose <=> Protein histidine + D-Fructose 1-phosphate (R03232, EC 2.7.1.202). Catalysed by fructose PTS system EIIA component: i14_4149; fructose PTS system EIIB component: i14_4148; fructose PTS system EIIBC or EIIC component: fruA (i14_2502), i14_4147.
- D-Allose <=> D-Allose 6-phosphate. ATP + D-Allose <=> ADP + D-Allose 6-phosphate (R03576, EC 2.7.1.55). Catalysed by allose kinase: yjcT (i14_4673).
- D-Allose 6-phosphate <=> D-Allulose 6-phosphate (R09030, EC 5.3.1.6). Catalysed by ribose 5-phosphate isomerase B: rpiB.
- D-Allulose 6-phosphate <=> D-Fructose 6-phosphate (R09031, EC 5.1.3.-). Catalysed by D-allulose-6-phosphate 3-epimerase: yjcU (i14_4674).
- Geraniol <=> Geranial. Geraniol + NADP+ <=> Geranial + NADPH + H+ (R03581, EC 1.1.1.183). Catalysed by alcohol/geraniol dehydrogenase (NADP+): yjgB.
- 7-Methyl-3-oxo-6-octenoyl-CoA <=> 5-Methylhex-4-enoyl-CoA + Acetyl-CoA. 7-Methyl-3-oxo-6-octenoyl-CoA + CoA <=> 5-Methylhex-4-enoyl-CoA + Acetyl-CoA (R08091, EC 2.3.1.16). Catalysed by acetyl-CoA acyltransferase: fadI, fadA.
- (2E)-5-Methylhexa-2,4-dienoyl-CoA <=> 3-Hydroxy-5-methylhex-4-enoyl-CoA. (2E)-5-Methylhexa-2,4-dienoyl-CoA + H2O <=> 3-Hydroxy-5-methylhex-4-enoyl-CoA (R08093, EC 4.2.1.17). Catalysed by 3-hydroxyacyl-CoA dehydrogenase / enoyl-CoA hydratase / 3-hydroxybutyryl-CoA epimerase: fadJ; 3-hydroxyacyl-CoA dehydrogenase / enoyl-CoA hydratase / 3-hydroxybutyryl-CoA epimerase / enoyl-CoA isomerase: fadB.
- 3-Hydroxy-5-methylhex-4-enoyl-CoA <=> 5-Methyl-3-oxo-4-hexenoyl-CoA. 3-Hydroxy-5-methylhex-4-enoyl-CoA + NAD+ <=> 5-Methyl-3-oxo-4-hexenoyl-CoA + NADH + H+ (R08094, EC 1.1.1.35). Catalysed by 3-hydroxyacyl-CoA dehydrogenase / enoyl-CoA hydratase / 3-hydroxybutyryl-CoA epimerase: fadJ; 3-hydroxyacyl-CoA dehydrogenase / enoyl-CoA hydratase / 3-hydroxybutyryl-CoA epimerase / enoyl-CoA isomerase: fadB.
- 5-Methyl-3-oxo-4-hexenoyl-CoA <=> 3-Methylcrotonyl-CoA. 5-Methyl-3-oxo-4-hexenoyl-CoA + CoA <=> 3-Methylcrotonyl-CoA + Acetyl-CoA (R08095, EC 2.3.1.16). Catalysed by acetyl-CoA acyltransferase: fadI, fadA.
- O-Phospho-L-serine <=> 3-Phosphonooxypyruvate. O-Phospho-L-serine + 2-Oxoglutarate <=> 3-Phosphonooxypyruvate + L-Glutamate (R04173, EC 2.6.1.52). Catalysed by phosphoserine aminotransferase: serC (i14_0957).
- 2,3,4,5-Tetrahydrodipicolinate <=> (2S,4S)-4-Hydroxy-2,3,4,5-tetrahydrodipicolinate. 2,3,4,5-Tetrahydrodipicolinate + NAD+ + H2O <=> (2S,4S)-4-Hydroxy-2,3,4,5-tetrahydrodipicolinate + NADH + H+ (R04198, EC 1.17.1.8). Catalysed by 4-hydroxy-tetrahydrodipicolinate reductase: dapB (i14_0030).
- 2,3,4,5-Tetrahydrodipicolinate <=> (2S,4S)-4-Hydroxy-2,3,4,5-tetrahydrodipicolinate. 2,3,4,5-Tetrahydrodipicolinate + NADP+ + H2O <=> (2S,4S)-4-Hydroxy-2,3,4,5-tetrahydrodipicolinate + NADPH + H+ (R04199, EC 1.17.1.8). Catalysed by 4-hydroxy-tetrahydrodipicolinate reductase: dapB.
- Protoanemonin <=> cis-Acetylacrylate. Protoanemonin + H2O <=> cis-Acetylacrylate (R05510, EC 3.1.1.45). Catalysed by carboxymethylenebutenolidase: i14_3428, i14_4366.
- 2,3,4,5-Tetrahydrodipicolinate <=> N-Succinyl-2-L-amino-6-oxoheptanedioate. Succinyl-CoA + 2,3,4,5-Tetrahydrodipicolinate + H2O <=> CoA + N-Succinyl-2-L-amino-6-oxoheptanedioate (R04365, EC 2.3.1.117). Catalysed by 2,3,4,5-tetrahydropyridine-2,6-dicarboxylate N-succinyltransferase: dapD (i14_0185).
- N-Succinyl-LL-2,6-diaminoheptanedioate <=> N-Succinyl-2-L-amino-6-oxoheptanedioate. N-Succinyl-LL-2,6-diaminoheptanedioate + 2-Oxoglutarate <=> N-Succinyl-2-L-amino-6-oxoheptanedioate + L-Glutamate (R04475, EC 2.6.1.17). Catalysed by acetylornithine/N-succinyldiaminopimelate aminotransferase: argD (i14_3806).
- cis-4-Carboxymethylenebut-2-en-4-olide <=> 2-Maleylacetate. cis-4-Carboxymethylenebut-2-en-4-olide + H2O <=> 2-Maleylacetate (R03893, EC 3.1.1.45). Catalysed by carboxymethylenebutenolidase: i14_3428, i14_4366.
- trans-3-Chloro-2-propene-1-ol <=> trans-3-Chloroallyl aldehyde. trans-3-Chloro-2-propene-1-ol + NAD+ <=> trans-3-Chloroallyl aldehyde + NADH + H+ (R05233, EC 1.1.1.1). Catalysed by S-(hydroxymethyl)glutathione dehydrogenase / alcohol dehydrogenase: adhC; acetaldehyde dehydrogenase / alcohol dehydrogenase: adhE; alcohol dehydrogenase, propanol-preferring: adhP; alcohol dehydrogenase: yiaY.
- cis-3-Chloro-2-propene-1-ol <=> cis-3-Chloroallyl aldehyde. cis-3-Chloro-2-propene-1-ol + NAD+ <=> cis-3-Chloroallyl aldehyde + NADH + H+ (R05234, EC 1.1.1.1). Catalysed by S-(hydroxymethyl)glutathione dehydrogenase / alcohol dehydrogenase: adhC; acetaldehyde dehydrogenase / alcohol dehydrogenase: adhE; alcohol dehydrogenase, propanol-preferring: adhP; alcohol dehydrogenase: yiaY.
- Benzoylacetyl-CoA <=> Benzoyl-CoA. Benzoylacetyl-CoA + CoA <=> Benzoyl-CoA + Acetyl-CoA (R05506, EC 2.3.1.16). Catalysed by acetyl-CoA acyltransferase: fadI, fadA.
- Lactoyl-CoA <=> (S)-Lactate. Lactoyl-CoA + Acetate <=> (S)-Lactate + Acetyl-CoA (R05508, EC 2.8.3.1). Catalysed by propionate CoA-transferase: i14_4609, i14_4802.
- cis-2-Chloro-4-carboxymethylenebut-2-en-1,4-olide <=> 2-Chloromaleylacetate. cis-2-Chloro-4-carboxymethylenebut-2-en-1,4-olide + H2O <=> 2-Chloromaleylacetate (R05511, EC 3.1.1.45). Catalysed by carboxymethylenebutenolidase: i14_3428, i14_4366.
- trans-4-Carboxymethylenebut-2-en-4-olide <=> 2-Maleylacetate. trans-4-Carboxymethylenebut-2-en-4-olide + H2O <=> 2-Maleylacetate (R06838, EC 3.1.1.45). Catalysed by carboxymethylenebutenolidase: i14_3428, i14_4366.
- Biuret <=> Urea-1-carboxylate. Biuret + H2O <=> Urea-1-carboxylate + Ammonia (R05563, EC 3.5.1.84). Catalysed by biuret amidohydrolase: i14_4363.
- D-Mannonate <=> 2-Dehydro-3-deoxy-D-gluconate. D-Mannonate <=> 2-Dehydro-3-deoxy-D-gluconate + H2O (R05606, EC 4.2.1.8). Catalysed by mannonate dehydratase: uxuA (i14_4919); mannonate dehydratase: rspA (i14_1794), i14_4511.
- 2,5-Dichloro-carboxymethylenebut-2-en-4-olide <=> 2,5-Dichloro-4-oxohex-2-enedioate. 2,5-Dichloro-carboxymethylenebut-2-en-4-olide + H2O <=> 2,5-Dichloro-4-oxohex-2-enedioate (R06835, EC 3.1.1.45). Catalysed by carboxymethylenebutenolidase: i14_3428, i14_4366.
- 1-Hydroxymethylnaphthalene <=> 1-Naphthaldehyde. 1-Hydroxymethylnaphthalene + NAD+ <=> 1-Naphthaldehyde + NADH + H+ (R06917, EC 1.1.1.1). Catalysed by S-(hydroxymethyl)glutathione dehydrogenase / alcohol dehydrogenase: adhC; acetaldehyde dehydrogenase / alcohol dehydrogenase: adhE; alcohol dehydrogenase, propanol-preferring: adhP; alcohol dehydrogenase: yiaY.
- (2-Naphthyl)methanol <=> 2-Naphthaldehyde. (2-Naphthyl)methanol + NAD+ <=> 2-Naphthaldehyde + NADH + H+ (R06927, EC 1.1.1.1). Catalysed by S-(hydroxymethyl)glutathione dehydrogenase / alcohol dehydrogenase: adhC; acetaldehyde dehydrogenase / alcohol dehydrogenase: adhE; alcohol dehydrogenase, propanol-preferring: adhP; alcohol dehydrogenase: yiaY.
- 3-Hydroxy-5-oxohexanoate <=> 3-Hydroxy-5-oxohexanoyl-CoA. 3-Hydroxy-5-oxohexanoate + Acetyl-CoA <=> 3-Hydroxy-5-oxohexanoyl-CoA + Acetate (R07832, EC 2.8.3.8). Catalysed by acetate CoA/acetoacetate CoA-transferase alpha subunit: atoD (i14_2562); acetate CoA/acetoacetate CoA-transferase beta subunit: atoA (i14_2563); acetate CoA-transferase: ydiF (i14_1911).
- Trinitrotoluene <=> 4-Hydroxylamino-2,6-dinitrotoluene. Trinitrotoluene + 2 NADPH + 2 H+ <=> 4-Hydroxylamino-2,6-dinitrotoluene + 2 NADP+ + H2O (R08014, EC 1.-.-.-). Catalysed by nitroreductase: mdaA (i14_0900); nitroreductase / dihydropteridine reductase: nfnB (i14_0638); N-ethylmaleimide reductase: nemA (i14_1865).
- 2,4-Diamino-6-nitrotoluene <=> 2,4-Diamino-6-hydroxylaminotoluene (R08034, EC 1.12.99.6). Catalysed by hydrogenase large subunit: hyaB (i14_1018), hybC (i14_3422); hydrogenase small subunit: hyaA (i14_1017), i14_3425.
- Trinitrotoluene <=> 4-Hydroxylamino-2,6-dinitrotoluene. Trinitrotoluene + 2 NADH + 2 H+ <=> 4-Hydroxylamino-2,6-dinitrotoluene + 2 NAD+ + H2O (R08017, EC 1.-.-.-). Catalysed by nitroreductase: mdaA; nitroreductase / dihydropteridine reductase: nfnB; N-ethylmaleimide reductase: nemA.
- Trinitrotoluene <=> 2-Hydroxylamino-4,6-dinitrotoluene. Trinitrotoluene + 2 NADH + 2 H+ <=> 2-Hydroxylamino-4,6-dinitrotoluene + 2 NAD+ + H2O (R08042, EC 1.-.-.-). Catalysed by nitroreductase: mdaA; nitroreductase / dihydropteridine reductase: nfnB; N-ethylmaleimide reductase: nemA.
- Nerol <=> cis-Citral. Nerol + NADP+ <=> cis-Citral + NADPH + H+ (R08083, EC 1.1.1.183). Catalysed by alcohol/geraniol dehydrogenase (NADP+): yjgB.
- 5-Fluoromuconolactone <=> 2-Maleylacetate. 5-Fluoromuconolactone + H2O <=> 2-Maleylacetate + Hydrofluoric acid (R08120, EC 3.1.1.45). Catalysed by carboxymethylenebutenolidase: i14_3428, i14_4366.
- 4-Fluoromuconolactone <=> 2-Maleylacetate. 4-Fluoromuconolactone + H2O <=> 2-Maleylacetate + Hydrofluoric acid (R08121, EC 3.1.1.45). Catalysed by carboxymethylenebutenolidase: i14_3428, i14_4366.
- 2,3,5-Trichlorodienelactone <=> 2,3,5-Trichloromaleylacetate. 2,3,5-Trichlorodienelactone + H2O <=> 2,3,5-Trichloromaleylacetate (R09136, EC 3.1.1.45). Catalysed by carboxymethylenebutenolidase: i14_3428, i14_4366.
- 3-Chloro-2-methyldienelactone <=> 3-Chloro-2-methylmaleylacetate. 3-Chloro-2-methyldienelactone + H2O <=> 3-Chloro-2-methylmaleylacetate (R09220, EC 3.1.1.45). Catalysed by carboxymethylenebutenolidase: i14_3428, i14_4366.
- 2-Chloro-5-methyl-cis-dienelactone <=> 2-Chloro-5-methylmaleylacetate. 2-Chloro-5-methyl-cis-dienelactone + H2O <=> 2-Chloro-5-methylmaleylacetate (R09222, EC 3.1.1.45). Catalysed by carboxymethylenebutenolidase: i14_3428, i14_4366.
- (R)-Lactate <=> Methylglyoxal. (R)-Lactate <=> Methylglyoxal + H2O (R09796, EC 4.2.1.130). Catalysed by D-lactate dehydratase / protein deglycase: yedU (i14_2198).
- Methanesulfonic acid <=> Sulfite. Methanesulfonic acid + Reduced FMN + Oxygen <=> FMN + Sulfite + H2O + Formaldehyde (R10206, EC 1.14.14.34, 1.14.14.5). Catalysed by FMN reductase: ycbP (i14_0988); alkanesulfonate monooxygenase: ycbN (i14_0986).
- 3,24-Dioxocholest-4-en-26-oyl-CoA <=> 3-Oxochol-4-en-24-oyl-CoA. 3,24-Dioxocholest-4-en-26-oyl-CoA + CoA <=> 3-Oxochol-4-en-24-oyl-CoA + Propanoyl-CoA (R13467, EC 2.3.1.16). Catalysed by acetyl-CoA acyltransferase: fadI, fadA.
- 3,22-Dioxochol-4-en-24-oyl-CoA <=> 3-Oxopregnene-20-carboxyl-CoA. 3,22-Dioxochol-4-en-24-oyl-CoA + CoA <=> 3-Oxopregnene-20-carboxyl-CoA + Acetyl-CoA (R13471, EC 2.3.1.16). Catalysed by acetyl-CoA acyltransferase: fadI, fadA.
- 3-[(3aS,4S,5R,7aS)-5-Hydroxy-7a-methyl-1-oxooctahydro-1H-inden-4-yl]-3-oxopropanoyl-CoA <=> (3aS,4S,5R,7aS)-5-Hydroxy-7a-methyl-1-oxooctahydro-1H-indene-4-carboxyl-CoA + Acetyl-CoA. 3-[(3aS,4S,5R,7aS)-5-Hydroxy-7a-methyl-1-oxooctahydro-1H-inden-4-yl]-3-oxopropanoyl-CoA + CoA <=> (3aS,4S,5R,7aS)-5-Hydroxy-7a-methyl-1-oxooctahydro-1H-indene-4-carboxyl-CoA + Acetyl-CoA (R13479, EC 2.3.1.16). Catalysed by acetyl-CoA acyltransferase: fadI, fadA.
- 9-Carboxy-6-methyl-3,7-dioxononanoyl-CoA <=> 7-Carboxy-4-methyl-5-oxoheptanoyl-CoA. 9-Carboxy-6-methyl-3,7-dioxononanoyl-CoA + CoA <=> 7-Carboxy-4-methyl-5-oxoheptanoyl-CoA + Acetyl-CoA (R13483, EC 2.3.1.16). Catalysed by acetyl-CoA acyltransferase: fadI, fadA.
- Triuret <=> 1-Carboxybiuret. Triuret + H2O <=> 1-Carboxybiuret + Ammonia (R13636, EC 3.5.2.-). Catalysed by triuret hydrolase: i14_4363.

Other genes on the map:
- kduI (i14_3159): 5-keto-4-deoxyuronate isomerase [K01815; EC 5.3.1.17]
- fucU (i14_3097): fucose operon fucU protein [K02431; EC 5.1.3.29]
- torC (i14_1034): cytochrome c-type protein torC [K03532]
- torD (i14_1036): chaperone protein TorD [K03533]
- fdx (i14_2845): ferredoxin, 2Fe-2S [K04755]
- yecK (i14_2104): cytochrome c-type protein torY [K07821]

Modules complete in this genome:
- Pentose phosphate pathway (Pentose phosphate cycle) (M00004)
- Pentose phosphate pathway, oxidative phase, glucose-6P => ribulose-5P (M00006)
- Pentose phosphate pathway, non-oxidative phase, fructose-6P => ribose-5P (M00007)
- Entner-Doudoroff pathway, glucose-6P => glyceraldehyde-3P + pyruvate (M00008)
- Assimilatory sulfate reduction, sulfate => H2S (M00176)
- Ascorbate degradation, ascorbate => D-xylulose-5P (M00550)
- Dissimilatory nitrate reduction, nitrate => ammonia (M00530)
- Galacturonate degradation, bacteria, galacturonate => pyruvate + glyceraldehyde-3P (M00631)
- Phosphate acetyltransferase-acetate kinase pathway, acetyl-CoA => acetate (M00579)
- CAM (Crassulacean acid metabolism), dark (M00168)
- Lysine degradation, bacteria, L-lysine => succinate (M00956)
- Methylcitrate cycle (M00982)

Related pathways:
- Glycolysis / Gluconeogenesis; Citrate cycle (TCA cycle); Pentose phosphate pathway; Fructose and mannose metabolism; Ascorbate and aldarate metabolism; Purine metabolism; Glycine, serine and threonine metabolism; Lysine biosynthesis; Lysine degradation; Tyrosine metabolism; Phenylalanine metabolism; Chlorocyclohexane and chlorobenzene degradation; Benzoate degradation; Fluorobenzoate degradation; Phosphonate and phosphinate metabolism; Inositol phosphate metabolism; Pyruvate metabolism; Toluene degradation; Chloroalkane and chloroalkene degradation; Naphthalene degradation; Aminobenzoate degradation; Glyoxylate and dicarboxylate metabolism; Nitrotoluene degradation; Methane metabolism; Carbon fixation by Calvin cycle; Other carbon fixation pathways; Vitamin B6 metabolism; Nicotinate and nicotinamide metabolism; Pinene, camphor and geraniol degradation; Nitrogen metabolism; Sulfur metabolism; Caprolactam degradation
